One subsystem of Path2Models BMID000000141014, a genome-scale metabolic model of Enterobacter asburiae (strain LF7a): 4 reactions and 5 genes.
The model assigns no subsystems; reactions are grouped by the KEGG pathway of their KEGG reaction, so a group may be only a fragment of its pathway. Arrows are two-way because the pipeline did not curate directions.

reaction | equation | compartment | EC | gene rule | PMID
3-methylcrotonyl-CoA:acetyl-CoA C-acyltransferase | CoA + 5-methyl-3-oxo-4-hexenoyl-CoA ⇌ acetyl-CoA(4-) + 3-methylbut-2-enoyl-CoA | intracellular | 2.3.1.16 | Entas_3055 or Entas_4233 | -
7-methyl-3-oxo-6-octenoyl-CoA:acetyl-CoA C-acyltransferase | CoA + 7-methyl-3-oxooct-6-enoyl-CoA OK ⇌ acetyl-CoA(4-) + 5-methylhex-4-enoyl-CoA | intracellular | 2.3.1.-, 2.3.1.16 | Entas_3055 or Entas_4233 | -
3-hydroxy-5-methylhex-4-enoyl-CoA:NAD+ oxidoreductase | H(+) + NADH(2-) + 5-methyl-3-oxo-4-hexenoyl-CoA ⇌ 3-hydroxy-5-methylhex-4-enoyl-CoA + NAD(+) | intracellular | 1.1.1.35 | Entas_3054 or Entas_4232 | -
3-hydroxy-5-methylhex-4-enoyl-CoA hydro-lyase | H2O + (2E)-5-methylhexa-2,4-dienoyl-CoA ⇌ 3-hydroxy-5-methylhex-4-enoyl-CoA | intracellular | 4.2.1.-, 4.2.1.17 | Entas_2031 or Entas_3054 or Entas_4232 | -

Genes: Entas_3055, Entas_4233, Entas_3054, Entas_4232, Entas_2031

Subsystem: Geraniol degradation